One subsystem of Empty model structure (CompBtBs/COBRAxy), a genome-scale metabolic model of an organism or community that the file does not name: 1 reaction.

Boundary reactions, extracellular, both ways: putrescinex.

Subsystem: ['Putrescine exchange']